AGORA2 Escherichia coli O104 H4 str 11 03439: Methane metabolism
Organism: Escherichia coli O104 H4 str 11 03439
5 reactions and 6 genes.

1. 6-phospho-3-hexuloisomerase, EC 5.3.1.27
   D-arabino-6-Phospho-hex-3-ulose <-> D-Fructose 6-phosphate  (cytosol)
   Genes: BAE62_RS03880 or WP_001149592.1
   MetaNetX MNXR85335

2. alpha,beta-Dihydroxyethyl-TPP:formaldehyde glycolaldehydetransferase
   alpha,beta-Dihydroxyethyl-ThDP + formaldehyde <-> glycerone + proton + Thiamine diphosphate  (cytosol)
   Genes: WP_000006808.1

3. D-Xylulose-5-phosphate:formaldehyde glycolaldehydetransferase
   formaldehyde + D-xylulose 5-phosphate(2-) <-> glycerone + Glyceraldehyde 3-phosphate  (cytosol)
   Genes: WP_000006808.1

4. formaldehyde dehydrogenase, EC 1.1.1, 1.1.1.284
   hydroxymethylglutathione + Nicotinamide adenine dinucleotide <-> S-formylglutathionate(1-) + proton + Nicotinamide adenine dinucleotide - reduced  (cytosol)
   Genes: BAE62_RS11880 or WP_000842102.1
   MetaNetX MNXR2062

5. S-(hydroxymethyl)glutathione:NADP+ oxidoreductase, EC 1.1.1.284
   S-(hydroxymethyl)glutathione(1-) + Nicotinamide adenine dinucleotide phosphate <-> S-formylglutathionate(1-) + proton + Nicotinamide adenine dinucleotide phosphate - reduced  (cytosol)
   Genes: WP_000646142.1 or (BAE62_RS11880 or WP_000842102.1)
   MetaNetX MNXR8605